One subsystem of lane122s000523_bin.1.p (franciscozorrilla/soil_auxo), a genome-scale metabolic model of an organism or community that the file does not name: 3 reactions and 4 genes.
The model file names no subsystems; reactions are grouped by the subsystem or pathway that their identifiers have in BiGG, VMH, KEGG or MetaCyc, so a group may be only a fragment of its pathway.

reaction | equation | compartment | EC | gene rule | PMID
Glutamine synthetase | ATP + L-Glutamate + Ammonium => ADP + L-Glutamine + H+ + Phosphate | cytosol | 6.3.1.2 | NODE_69_length_15207_cov_108_560145_12 | -
Glutaminase | L-Glutamine + H2O => L-Glutamate + Ammonium | cytosol | 1.4.1.13, 1.4.7.1, 3.5.1.2, 3.5.1.38, 4.3.3.6, 6.3.4.2, 6.3.5.2, 6.3.5.4, 6.3.5.5 | NODE_6_length_295548_cov_129_098108_75 | -
Glutamate synthase (NADPH) | 2-Oxoglutarate + L-Glutamine + H+ + NADPH => 2 L-Glutamate + NADP+ | cytosol | 1.4.1.13 | NODE_1_length_613328_cov_128_653889_207 or (NODE_1_length_613328_cov_128_653889_207 and NODE_1_length_613328_cov_128_653889_208) | -

Subsystem: Glutamate metabolism